# Cardiolipin Biosynthesis CL(10:0/14:1(11Z)/14:1(11Z)/26:1(11Z)) (SMP0003480, PW004278)

Organism: Saccharomyces cerevisiae
Category: Metabolite Pathway / Metabolic

## Summary
The biosynthesis of cardiolipin (CL) begins in the endoplasmic reticulum. Glycerone phosphate interacts with an NADPH resulting in the release of NADP and glycerol 3-phosphate. Glycerol 3-phosphate reacts with glycerol-3-phosphate O-acyltransferase resulting in the release of 1-acyl-sn-glycerol 3-phosphate (lysophosphatidic acid or LysoPA). The resulting compound reacts with an acyl-CoA via lysophosphatidate acyltransferase, resulting in the release of a phosphatidic acid (PA or 1,2-diacyl-sn-glycerol 3-phosphate). Phosphatidic acid is transported to the mitochondrial outer membrane. Once in, it gets transported into the mitochondrial inner membrane. The phosphatidic acid reacts with cytidine triphosphate through a phosphatidate cytidyltransferase resulting in the release of a CDP-diacylglycerol (CDP-DG). The resulting compound reacts with a glycerol 3-phosphate through a CDP-diacylglycerol-glycerol-3-phosphate 3-phosphatidyltransferase resulting in the release of cytidine monophosphate and phosphatidylglycerophosphate (PGP). PGP reacts with phosphatidylglycerophosphatase GEP4 resulting in the release of phosphatidylglycerol (PG). PG reacts with a CDP-DG through a cardiolipin synthase resulting in the release of CL and cytidine monophosphate. Cardiolipin remodelling begins with the removal of an acyl chain to form 1-monolysocardiolipin (1-MLCL) via the lipase Cld1p. This is followed by the enzyme Taz1p transferring an acyl chain from a phospholipid (e.g. phosphatidylcholine) to reform cardiolipin.

## Proteins
Glycerol-3-phosphate O-acyltransferase 2 (GPT2, P36148); Glycerol-3-phosphate O-acyltransferase 1 (SCT1, P32784); acyl-CoA:lyso-phospholipid acyltransferase (ALE1, Q08548); Probable 1-acyl-sn-glycerol-3-phosphate acyltransferase (SLC1, P33333); Lipase 4 (TGL4, P36165); Lysophosphatidic acid:oleoyl-CoA acyltransferase 1 (LOA1, Q06508); Lipase 5 (TGL5, Q12043); CDP-diacylglycerol--glycerol-3-phosphate 3-phosphatidyltransferase (PGS1, P25578); Phosphatidate cytidylyltransferase, mitochondrial (TAM41, P53230); Phosphatidylglycerophosphatase GEP4, mitochondrial (GEP4, P38812); Protein UPS1, mitochondrial (UPS1, Q05776); Mitochondrial distribution and morphology protein 34 (MDM34, P53083); Phosphatidate cytidylyltransferase (CDS1, P38221); Mitochondrial distribution and morphology protein 35 (MDM35, O60200); Maintenance of mitochondrial morphology protein 1 (MMM1, P41800); Mitochondrial distribution and morphology protein 10 (MDM10, P18409); Mitochondrial distribution and morphology protein 12 (MDM12, Q92328); Cardiolipin synthase (CMP-forming) (CRD1, Q07560); lipase Cldp1 (CENPK1137D_3078, N1P9W4); transacylase Taz1p (CENPK1137D_1833, N1NWI7)

## Metabolites
(2E)-Hexadecenoyl-CoA; 1-MLCL(0:0/16:0/16:0/16:0); 1-palmitoylglycerol 3-phosphate; 2-MLCL(16:0/16:0/16:0/0:0); CDP-DG(10:0/14:1(11Z)); CDP-DG(14:1(11Z)/26:1(11Z)); CL(10:0/14:1(11Z)/14:1(11Z)/26:1(11Z)); Coenzyme A; Cytidine monophosphate; Cytidine triphosphate; Glycerol 3-phosphate; Glycerone phosphate; Hydrogen Ion; NADP; NADPH; PA(10:0/14:1(11Z)); PG(16:0/16:0); PGP(16:0/16:0); Palmityl-CoA; Phosphate; Pyrophosphate; Water

## Steps
1. Hydrogen Ion + Glycerone phosphate + NADPH => NADP + Glycerol 3-phosphate
2. (2E)-Hexadecenoyl-CoA + Glycerol 3-phosphate => Coenzyme A + 1-palmitoylglycerol 3-phosphate; catalyst: Glycerol-3-phosphate O-acyltransferase (GPT2, SCT1)
3. Palmityl-CoA + 1-palmitoylglycerol 3-phosphate => Coenzyme A + PA(10:0/14:1(11Z)); catalyst: oleoyl-CoA: lysophosphatidate acyltransferase (LOA1, ALE1, TGL4, SLC1, TGL5)
4. Transport: PA(10:0/14:1(11Z)) [Endoplasmic Reticulum] => PA(10:0/14:1(11Z)) [Mitochondrial Outer Membrane]; transporter: ERMES COMPLEX (MMM1, MDM12, MDM10, MDM34)
5. Transport: PA(10:0/14:1(11Z)) [Mitochondrial Outer Membrane] => PA(10:0/14:1(11Z)) [Inner Membrane]; transporter: Ups1/Mdm35p heterodimer (UPS1, MDM35)
6. Cytidine triphosphate + Hydrogen Ion + PA(10:0/14:1(11Z)) => CDP-DG(10:0/14:1(11Z)) + Pyrophosphate; catalyst: Phosphatidate cytidylyltransferase (CDS1, TAM41); EC 2.7.7.41
7. CDP-DG(10:0/14:1(11Z)) + Glycerol 3-phosphate => Cytidine monophosphate + PGP(16:0/16:0) + Hydrogen Ion; catalyst: CDP-diacylglycerol--glycerol-3-phosphate 3-phosphatidyltransferase (PGS1); EC 2.7.8.5
8. Water + PGP(16:0/16:0) => PG(16:0/16:0) + Phosphate; catalyst: Phosphatidylglycerophosphatase GEP4, mitochondrial (GEP4); EC 3.1.3.27
9. PG(16:0/16:0) + CDP-DG(14:1(11Z)/26:1(11Z)) => Cytidine monophosphate + CL(10:0/14:1(11Z)/14:1(11Z)/26:1(11Z)) + Hydrogen Ion; catalyst: Cardiolipin synthase (CMP-forming) (CRD1); EC 2.7.8.41
10. CL(10:0/14:1(11Z)/14:1(11Z)/26:1(11Z)) => CL(10:0/14:1(11Z)/14:1(11Z)/26:1(11Z)) (the change is not specified)
11. CL(10:0/14:1(11Z)/14:1(11Z)/26:1(11Z)) => 1-MLCL(0:0/16:0/16:0/16:0); catalyst: lipase Cldp1 (CENPK1137D_3078)
12. 1-MLCL(0:0/16:0/16:0/16:0) => 2-MLCL(16:0/16:0/16:0/0:0)
13. 2-MLCL(16:0/16:0/16:0/0:0) => 2-MLCL(16:0/16:0/16:0/0:0) (the change is not specified)
14. 2-MLCL(16:0/16:0/16:0/0:0) => CL(10:0/14:1(11Z)/14:1(11Z)/26:1(11Z)); catalyst: transacylase Taz1p (CENPK1137D_1833)

## References
PMID 8196651, PMID 7961476, PMID 15210723, PMID 7476212, PMID 8789261, PMID 9169874, PMID 11544256, PMID 8196765, PMID 24374639, PMID 7608137, PMID 1332308, PMID 8972579, PMID 8203164